Cardiolipin Biosynthesis CL(i-12:0/i-22:0/a-21:0/i-12:0) (SMP0054372, PW055280)

Organism: Homo sapiens
Category: Disease

Summary:
Cardiolipin (CL) is an important component of the inner mitochondrial membrane where it constitutes about 20% of the total lipid composition. It is essential for the optimal function of numerous enzymes that are involved in mitochondrial energy metabolism. (Wikipedia) Cardiolipin biosynthesis occurs mainly in the mitochondria, but there also exists an alternative synthesis route for CDP-diacylglycerol that takes place in the endoplasmic reticulum. This second route may supplement this pathway. All membrane-localized enzymes are coloured dark green in the image. First, dihydroxyacetone phosphate (or glycerone phosphate) from glycolysis is used by the cytosolic enzyme glycerol-3-phosphate dehydrogenase [NAD(+)] to synthesize sn-glycerol 3-phosphate. Second, the mitochondrial outer membrane enzyme glycerol-3-phosphate acyltransferase esterifies an acyl-group to the sn-1 position of sn-glycerol 3-phosphate to form 1-acyl-sn-glycerol 3-phosphate (lysophosphatidic acid or LPA). Third, the enzyme 1-acyl-sn-glycerol-3-phosphate acyltransferase converts LPA into phosphatidic acid (PA or 1,2-diacyl-sn-glycerol 3-phosphate) by esterifying an acyl-group to the sn-2 position of the glycerol backbone. PA is then transferred to the inner mitochondrial membrane to continue cardiolipin synthesis. Fourth, magnesium-dependent phosphatidate cytidylyltransferase catalyzes the conversion of PA into CDP-diacylglycerol. Fifth, CDP-diacylglycerol--glycerol-3-phosphate 3-phosphatidyltransferase synthesizes phosphatidylglycerophosphate (PGP). Sixth, phosphatidylglycerophosphatase and protein-tyrosine phosphatase dephosphorylates PGP to form phosphatidylglycerol (PG). Last, cardiolipin synthase catalyzes the synthesis of cardiolipin by transferring a phosphatidyl group from a second CDP-diacylglycerol to PG. It requires a divalent metal cation cofactor. Newly synthesized cardiolipins undergo remodeling, a process carried out by the enzyme tafazzin. A mutated tafazzin gene disrupts this post-synthetic remodeling and causes Barth syndrome (BTHS), an X-linked human disease (PMID: 16973164). BTHS patients seem to lack acyl specificity and consequently, many potential cardiolipin species can exist (PMID: 16226238).

Proteins:
Phosphatidate cytidylyltransferase 2 (CDS2, O95674); Cardiolipin synthase (CRLS1, Q9UJA2); CDP-diacylglycerol--glycerol-3-phosphate 3-phosphatidyltransferase, mitochondrial (PGS1, Q32NB8); Glycerol-3-phosphate acyltransferase 1, mitochondrial (GPAM, Q9HCL2); Glycerol-3-phosphate dehydrogenase [NAD(+)], cytoplasmic (GPD1, P21695); Phosphatidylglycerophosphatase and protein-tyrosine phosphatase 1 (PTPMT1, Q8WUK0); 1-acyl-sn-glycerol-3-phosphate acyltransferase epsilon (AGPAT5, Q9NUQ2)

Metabolites:
CDP-DG(a-21:0/i-12:0); CDP-DG(i-12:0/i-22:0); CL(i-12:0/i-22:0/a-21:0/i-12:0); Coenzyme A; Cytidine monophosphate; Cytidine triphosphate; Dihydroxyacetone phosphate; Glycerol 3-phosphate; Hydrogen Ion; Isodocosanoyl-CoA; Isododecanoyl-CoA; LPA(i-12:0/0:0); NAD; NADH; PA(i-12:0/i-22:0); PG(i-12:0/i-22:0); PGP(i-12:0/i-22:0); Phosphate; Pyrophosphate; Water

Steps:
1. NADH + Dihydroxyacetone phosphate + Hydrogen Ion => NAD + Glycerol 3-phosphate; catalyst: Glycerol-3-phosphate dehydrogenase [NAD(+)], cytoplasmic (GPD1)
2. Isododecanoyl-CoA + Glycerol 3-phosphate => Coenzyme A + LPA(i-12:0/0:0); catalyst: Glycerol-3-phosphate acyltransferase 1, mitochondrial (GPAM)
3. LPA(i-12:0/0:0) + Isodocosanoyl-CoA => Coenzyme A + PA(i-12:0/i-22:0); catalyst: 1-acyl-sn-glycerol-3-phosphate acyltransferase epsilon (AGPAT5)
4. PA(i-12:0/i-22:0) + Cytidine triphosphate => CDP-DG(i-12:0/i-22:0) + Pyrophosphate; catalyst: Phosphatidate cytidylyltransferase 2 (CDS2); EC 2.7.7.41
5. CDP-DG(i-12:0/i-22:0) + Glycerol 3-phosphate => Cytidine monophosphate + PGP(i-12:0/i-22:0); catalyst: CDP-diacylglycerol--glycerol-3-phosphate 3-phosphatidyltransferase, mitochondrial (PGS1); EC 2.7.8.5
6. Water + PGP(i-12:0/i-22:0) => PG(i-12:0/i-22:0) + Phosphate; catalyst: Phosphatidylglycerophosphatase and protein-tyrosine phosphatase 1 (PTPMT1)
7. PG(i-12:0/i-22:0) + CDP-DG(a-21:0/i-12:0) => Cytidine monophosphate + CL(i-12:0/i-22:0/a-21:0/i-12:0); catalyst: Cardiolipin synthase (CRLS1)

Linked pathways:
Glycolysis via Dihydroxyacetone phosphate

References:
PMID 16678169, PMID 21173190, PMID 22409430, PMID 18238778, PMID 16460752, PMID 24549054, PMID 7772607, PMID 14702039, PMID 17974005